Pathway: Biosynthesis of secondary metabolites - Gluconobacter albidus (part 2 of 2)
KEGG pathway gal01110
Organism: Gluconobacter albidus (Prokaryotes > Bacteria > Alphaproteobacteria > Gluconobacter)
The steps and any description are KEGG's general ones. This genome's genes are matched to them by orthology.

[Further reactions]
Malonyl-CoA <=> Dodecanoyl-[acyl-carrier protein]. Malonyl-CoA + Acetyl-CoA <=> Dodecanoyl-[acyl-carrier protein] (R11671). Catalysed by 3-oxoacyl-[acyl-carrier protein] reductase: A0U94_00240, A0U94_04310, A0U94_09725; enoyl-[acyl-carrier protein] reductase I: A0U94_04055; [acyl-carrier-protein] S-malonyltransferase: A0U94_04305.
L-Aspartate <=> Oxaloacetate. L-Aspartate + 2-Oxoglutarate <=> Oxaloacetate + L-Glutamate (R00355, EC 2.6.1.1). Catalysed by aspartate aminotransferase: A0U94_05630, A0U94_07950, A0U94_07955.
Pyruvate <=> Phosphoenolpyruvate. ATP + Pyruvate <=> ADP + Phosphoenolpyruvate (R00200, EC 2.7.1.40). Catalysed by pyruvate kinase: A0U94_06120.
Pyruvate <=> Acetyl-CoA. Pyruvate + CoA + NAD+ <=> Acetyl-CoA + CO2 + NADH + H+ (R00209, EC 1.2.1.104). Catalysed by pyruvate dehydrogenase E1 component subunit alpha: A0U94_06325; pyruvate dehydrogenase E1 component subunit beta: A0U94_06330; dihydrolipoyl dehydrogenase: A0U94_06340; pyruvate dehydrogenase E2 component (dihydrolipoyllysine-residue acetyltransferase): A0U94_06335.
L-Tyrosine <=> 3-(4-Hydroxyphenyl)pyruvate. L-Tyrosine + 2-Oxoglutarate <=> 3-(4-Hydroxyphenyl)pyruvate + L-Glutamate (R00734, EC 2.6.1.1, 2.6.1.9). Catalysed by aspartate aminotransferase: A0U94_05630, A0U94_07950, A0U94_07955; histidinol-phosphate aminotransferase: A0U94_02590, A0U94_06150.
Dimethylallyl diphosphate <=> tRNA containing 6-isopentenyladenosine. Dimethylallyl diphosphate + tRNA adenine <=> Diphosphate + tRNA containing 6-isopentenyladenosine (R01122, EC 2.5.1.75). Catalysed by tRNA dimethylallyltransferase: A0U94_13070.
Dimethylallyl diphosphate <=> 1-Hydroxy-2-methyl-2-butenyl 4-diphosphate. Dimethylallyl diphosphate + 2 Oxidized ferredoxin + H2O <=> 1-Hydroxy-2-methyl-2-butenyl 4-diphosphate + 2 Reduced ferredoxin + 2 H+ (R08210, EC 1.17.7.4). Catalysed by 4-hydroxy-3-methylbut-2-en-1-yl diphosphate reductase: ispH.
Menaquinone <=> Menaquinol. Menaquinone + H+ + NADH <=> Menaquinol + NAD+ (R02964, EC 1.6.5.2). Catalysed by NAD(P)H dehydrogenase (quinone): A0U94_08125; NAD(P)H dehydrogenase (quinone): A0U94_14640.
Phylloquinol <=> Phylloquinone. Phylloquinone + NADH + H+ <=> Phylloquinol + NAD+ (R03816, EC 1.6.5.2). Catalysed by NAD(P)H dehydrogenase (quinone): A0U94_08125; NAD(P)H dehydrogenase (quinone): A0U94_14640.
Diacetyl <=> (S)-Acetoin. Diacetyl + NADH + H+ <=> (S)-Acetoin + NAD+ (R09078, EC 1.1.1.304). Catalysed by meso-butanediol dehydrogenase / (S,S)-butanediol dehydrogenase / diacetyl reductase: A0U94_04290; meso-butanediol dehydrogenase / (S,S)-butanediol dehydrogenase / diacetyl reductase: A0U94_05780, A0U94_09630.
2-Oxoglutarate <=> Succinyl-CoA. 2-Oxoglutarate + CoA + NAD+ <=> Succinyl-CoA + CO2 + NADH + H+ (R08549, EC 1.2.1.105). Catalysed by 2-oxoglutarate dehydrogenase E1 component: sucA (A0U94_11885); dihydrolipoyl dehydrogenase: A0U94_06340; 2-oxoglutarate dehydrogenase E2 component (dihydrolipoamide succinyltransferase): A0U94_13000.
L-Glutamate <=> 2-Oxoglutarate. 2 L-Glutamate + NADP+ <=> L-Glutamine + 2-Oxoglutarate + NADPH + H+ (R00114, EC 1.4.1.13). Catalysed by glutamate synthase (NADPH) large chain: A0U94_03370; glutamate synthase (NADPH) small chain: A0U94_03365.
L-Glutamate <=> L-Glutamyl 5-phosphate. ATP + L-Glutamate <=> ADP + L-Glutamyl 5-phosphate (R00239, EC 2.7.2.11). Catalysed by glutamate 5-kinase: A0U94_07715.
L-Glutamate <=> N-Acetyl-L-glutamate. Acetyl-CoA + L-Glutamate <=> CoA + N-Acetyl-L-glutamate (R00259, EC 2.3.1.1). Catalysed by glutamate N-acetyltransferase / amino-acid N-acetyltransferase: A0U94_02460.
N-Acetyl-L-glutamate <=> N-Acetyl-L-glutamate 5-phosphate. ATP + N-Acetyl-L-glutamate <=> ADP + N-Acetyl-L-glutamate 5-phosphate (R02649, EC 2.7.2.8). Catalysed by acetylglutamate kinase: A0U94_03260.
Uroporphyrinogen I <=> Coproporphyrinogen I. Uroporphyrinogen I <=> Coproporphyrinogen I + 4 CO2 (R04972, EC 4.1.1.37). Catalysed by uroporphyrinogen decarboxylase: A0U94_12765.
Heme <=> Heme O. Heme + H2O + trans,trans-Farnesyl diphosphate <=> Heme O + Diphosphate (R07411, EC 2.5.1.141). Catalysed by heme o synthase: A0U94_03445.
3-Phospho-D-glycerate <=> 3-Phospho-D-glyceroyl phosphate. ATP + 3-Phospho-D-glycerate <=> ADP + 3-Phospho-D-glyceroyl phosphate (R01512, EC 2.7.2.3). Catalysed by phosphoglycerate kinase: pgk (A0U94_09650).
3-Phospho-D-glycerate <=> 3-Phosphonooxypyruvate. 3-Phospho-D-glycerate + NAD+ <=> 3-Phosphonooxypyruvate + NADH + H+ (R01513, EC 1.1.1.95). Catalysed by D-3-phosphoglycerate dehydrogenase / 2-oxoglutarate reductase: A0U94_00560, A0U94_07320.
L-Serine <=> Pyruvate. L-Serine <=> Pyruvate + Ammonia (R00220, EC 4.3.1.17, 4.3.1.19). Catalysed by L-serine dehydratase: A0U94_11460; threonine dehydratase: A0U94_00515, A0U94_08675.
L-Serine <=> O-Phospho-L-serine. O-Phospho-L-serine + H2O <=> L-Serine + Orthophosphate (R00582, EC 3.1.3.3). Catalysed by phosphoserine phosphatase: A0U94_13065.
O-Phospho-L-serine <=> 3-Phosphonooxypyruvate. O-Phospho-L-serine + 2-Oxoglutarate <=> 3-Phosphonooxypyruvate + L-Glutamate (R04173, EC 2.6.1.52). Catalysed by phosphoserine aminotransferase: A0U94_10490.
L-Cystathionine <=> L-Homocysteine. L-Cystathionine + H2O <=> L-Homocysteine + Ammonia + Pyruvate (R01286, EC 4.4.1.13). Catalysed by cysteine-S-conjugate beta-lyase: A0U94_07330.
L-Homocysteine <=> L-Methionine. 5-Methyltetrahydrofolate + L-Homocysteine <=> Tetrahydrofolate + L-Methionine (R00946, EC 2.1.1.13). Catalysed by 5-methyltetrahydrofolate--homocysteine methyltransferase: A0U94_04480.
2-(2'-Methylthio)ethylmalic acid <=> 3-(2'-Methylthio)ethylmalic acid (R08620, EC 4.2.1.170). Catalysed by 3-isopropylmalate/(R)-2-methylmalate dehydratase large subunit: A0U94_07970.
2-Oxo-5-methylthiopentanoic acid <=> Homomethionine. 2-Oxo-5-methylthiopentanoic acid + L-Amino acid <=> Homomethionine + 2-Oxo acid (R08622, EC 2.6.1.-). Catalysed by branched-chain amino acid aminotransferase: A0U94_09255.
L-Homocysteine <=> L-Methionine. 5-Methyltetrahydropteroyltri-L-glutamate + L-Homocysteine <=> Tetrahydropteroyltri-L-glutamate + L-Methionine (R04405, EC 2.1.1.14). Catalysed by 5-methyltetrahydropteroyltriglutamate--homocysteine methyltransferase: A0U94_10015.
D-Glycerate <=> 2-Phospho-D-glycerate. D-Glycerate + ATP <=> 2-Phospho-D-glycerate + ADP (R08572, EC 2.7.1.165). Catalysed by glycerate 2-kinase: A0U94_04895.
2-Phospho-D-glycerate <=> Phosphoenolpyruvate. 2-Phospho-D-glycerate <=> Phosphoenolpyruvate + H2O (R00658, EC 4.2.1.11). Catalysed by enolase 1/2/3: eno (A0U94_06270).
2-Phospho-D-glycerate <=> 3-Phospho-D-glycerate (R01518, EC 5.4.2.12). Catalysed by 2,3-bisphosphoglycerate-independent phosphoglycerate mutase: A0U94_08700.
Ammonia <=> L-Glutamine. L-Glutamine + H2O <=> L-Glutamate + Ammonia (R00256, EC 3.5.1.2, 6.3.5.5). Catalysed by glutaminase: A0U94_04440; carbamoyl-phosphate synthase large subunit: A0U94_08655; carbamoyl-phosphate synthase small subunit: A0U94_08650; phosphoribosylformylglycinamidine synthase subunit PurQ / glutaminase: A0U94_06395.
L-Proline <=> (S)-1-Pyrroline-5-carboxylate. L-Proline + NAD+ <=> (S)-1-Pyrroline-5-carboxylate + NADH + H+ (R01248, EC 1.5.1.2). Catalysed by pyrroline-5-carboxylate reductase: A0U94_13300.
L-Proline <=> (S)-1-Pyrroline-5-carboxylate. L-Proline + NADP+ <=> (S)-1-Pyrroline-5-carboxylate + NADPH + H+ (R01251, EC 1.5.1.2). Catalysed by pyrroline-5-carboxylate reductase: A0U94_13300.
L-Proline <=> (S)-1-Pyrroline-5-carboxylate. L-Proline + Quinone <=> (S)-1-Pyrroline-5-carboxylate + Hydroquinone (R01253, EC 1.5.5.2). Catalysed by RHH-type transcriptional regulator, proline utilization regulon repressor / proline dehydrogenase / delta 1-pyrroline-5-carboxylate dehydrogenase: putA (A0U94_04635).
ATP + Glycerol <=> ADP + sn-Glycerol 3-phosphate (R00847, EC 2.7.1.30). Catalysed by glycerol kinase: A0U94_04545.
Phosphatidate <=> CDP-diacylglycerol. CDP-diacylglycerol + H2O <=> CMP + Phosphatidate (R01797, EC 3.6.1.26). Catalysed by CDP-diacylglycerol pyrophosphatase: A0U94_03800.
CDP-diacylglycerol <=> Phosphatidylserine. CDP-diacylglycerol + L-Serine <=> CMP + Phosphatidylserine (R01800, EC 2.7.8.8). Catalysed by CDP-diacylglycerol---serine O-phosphatidyltransferase: A0U94_08495.
Phosphatidylserine <=> Phosphatidylethanolamine. Phosphatidylserine <=> Phosphatidylethanolamine + CO2 (R02055, EC 4.1.1.65). Catalysed by phosphatidylserine decarboxylase: A0U94_08490.
Phosphatidate <=> CDP-diacylglycerol. CTP + Phosphatidate <=> Diphosphate + CDP-diacylglycerol (R01799, EC 2.7.7.41). Catalysed by phosphatidate cytidylyltransferase: A0U94_03180.
Phosphatidate <=> 1-Acyl-sn-glycerol 3-phosphate. Phosphatidate + CoA <=> 1-Acyl-sn-glycerol 3-phosphate + Acyl-CoA (R02241, EC 2.3.1.51). Catalysed by 1-acyl-sn-glycerol-3-phosphate acyltransferase: A0U94_08460.
Phosphatidylcholine <=> 1,2-Diacyl-sn-glycerol. Phosphatidylcholine + H2O <=> 1,2-Diacyl-sn-glycerol + Choline phosphate (R01312, EC 3.1.4.3). Catalysed by phospholipase C: A0U94_00640, A0U94_04810, A0U94_04905, A0U94_10090.
Phosphatidylethanolamine <=> 1,2-Diacyl-sn-glycerol. Phosphatidylethanolamine + H2O <=> 1,2-Diacyl-sn-glycerol + Ethanolamine phosphate (R02052, EC 3.1.4.3). Catalysed by phospholipase C: A0U94_00640, A0U94_04810, A0U94_04905, A0U94_10090.
Phosphatidylethanolamine <=> Phosphatidyl-N-methylethanolamine. S-Adenosyl-L-methionine + Phosphatidylethanolamine <=> S-Adenosyl-L-homocysteine + Phosphatidyl-N-methylethanolamine (R02056, EC 2.1.1.17). Catalysed by phosphatidylethanolamine/phosphatidyl-N-methylethanolamine N-methyltransferase: A0U94_03435.
Phosphatidyl-N-methylethanolamine <=> Phosphatidyl-N-dimethylethanolamine. S-Adenosyl-L-methionine + Phosphatidyl-N-methylethanolamine <=> S-Adenosyl-L-homocysteine + Phosphatidyl-N-dimethylethanolamine (R03424, EC 2.1.1.71). Catalysed by phosphatidylethanolamine/phosphatidyl-N-methylethanolamine N-methyltransferase: A0U94_03435.
Phosphatidyl-N-dimethylethanolamine <=> Phosphatidylcholine. S-Adenosyl-L-methionine + Phosphatidyl-N-dimethylethanolamine <=> S-Adenosyl-L-homocysteine + Phosphatidylcholine (R01320, EC 2.1.1.71). Catalysed by phosphatidylethanolamine/phosphatidyl-N-methylethanolamine N-methyltransferase: A0U94_03435.
ADP <=> ATP. ATP + NDP <=> ADP + Nucleoside triphosphate (R00331, EC 2.7.4.6). Catalysed by nucleoside-diphosphate kinase: ndk (A0U94_03765).
L-Glutamate 5-semialdehyde <=> L-Glutamyl 5-phosphate. L-Glutamate 5-semialdehyde + Orthophosphate + NADP+ <=> L-Glutamyl 5-phosphate + NADPH + H+ (R03313, EC 1.2.1.41). Catalysed by glutamate-5-semialdehyde dehydrogenase: proA (A0U94_13370).
N-Acetyl-L-glutamate 5-semialdehyde <=> N-Acetyl-L-glutamate 5-phosphate. N-Acetyl-L-glutamate 5-semialdehyde + Orthophosphate + NADP+ <=> N-Acetyl-L-glutamate 5-phosphate + NADPH + H+ (R03443, EC 1.2.1.38). Catalysed by N-acetyl-gamma-glutamyl-phosphate reductase: A0U94_10500.
L-Ornithine <=> Putrescine. L-Ornithine <=> Putrescine + CO2 (R00670, EC 4.1.1.17). Catalysed by ornithine decarboxylase: A0U94_09205.
S-Adenosylmethioninamine + Putrescine <=> Spermidine. S-Adenosylmethioninamine + Putrescine <=> 5'-Methylthioadenosine + Spermidine (R01920, EC 2.5.1.16). Catalysed by spermidine synthase: A0U94_13095.
L-Ornithine <=> L-Proline. L-Ornithine <=> L-Proline + Ammonia (R00671, EC 4.3.1.12). Catalysed by ornithine cyclodeaminase: A0U94_03395, A0U94_12435.
sn-Glycerol 3-phosphate <=> Glycerone phosphate. sn-Glycerol 3-phosphate + NAD+ <=> Glycerone phosphate + NADH + H+ (R00842, EC 1.1.1.94). Catalysed by glycerol-3-phosphate dehydrogenase (NAD(P)+): A0U94_03520.
sn-Glycerol 3-phosphate <=> Glycerone phosphate. sn-Glycerol 3-phosphate + NADP+ <=> Glycerone phosphate + NADPH + H+ (R00844, EC 1.1.1.94). Catalysed by glycerol-3-phosphate dehydrogenase (NAD(P)+): A0U94_03520.
sn-Glycerol 3-phosphate <=> Glycerone phosphate. sn-Glycerol 3-phosphate + FAD <=> Glycerone phosphate + FADH2 (R00848, EC 1.1.5.3). Catalysed by glycerol-3-phosphate dehydrogenase: A0U94_04535, A0U94_09860.
sn-Glycerol 3-phosphate <=> 1-Acyl-sn-glycerol 3-phosphate. Acyl phosphate + sn-Glycerol 3-phosphate <=> 1-Acyl-sn-glycerol 3-phosphate + Orthophosphate (R12241, EC 2.3.1.275). Catalysed by acyl phosphate:glycerol-3-phosphate acyltransferase: A0U94_13880.
D-Ribulose 5-phosphate <=> D-Xylulose 5-phosphate (R01529, EC 5.1.3.1). Catalysed by ribulose-phosphate 3-epimerase: A0U94_10910.
2-Polyprenyl-6-methoxyphenol <=> 2-Polyprenyl-6-methoxy-1,4-benzoquinone. 2-Polyprenyl-6-methoxyphenol + Oxygen <=> 2-Polyprenyl-6-methoxy-1,4-benzoquinone + H2O (R08773, EC 1.14.13.-). Catalysed by 2-octaprenyl-6-methoxyphenol hydroxylase: A0U94_11230.
2-Polyprenyl-6-methoxy-1,4-benzoquinone <=> 2-Polyprenyl-3-methyl-6-methoxy-1,4-benzoquinone. 2-Polyprenyl-6-methoxy-1,4-benzoquinone + S-Adenosyl-L-methionine <=> 2-Polyprenyl-3-methyl-6-methoxy-1,4-benzoquinone + S-Adenosyl-L-homocysteine (R08774). Catalysed by demethylmenaquinone methyltransferase / 2-methoxy-6-polyprenyl-1,4-benzoquinol methylase: ubiE.
D-Fructose 1,6-bisphosphate <=> Glycerone phosphate + D-Glyceraldehyde 3-phosphate (R01068, EC 4.1.2.13). Catalysed by fructose-bisphosphate aldolase, class I: A0U94_01870; fructose-bisphosphate aldolase, class II: A0U94_11395.
D-Glyceraldehyde 3-phosphate <=> Glycerone phosphate (R01015, EC 5.3.1.1). Catalysed by triosephosphate isomerase (TIM): A0U94_06295.
D-Glyceraldehyde 3-phosphate <=> 3-Phospho-D-glyceroyl phosphate. D-Glyceraldehyde 3-phosphate + Orthophosphate + NAD+ <=> 3-Phospho-D-glyceroyl phosphate + NADH + H+ (R01061, EC 1.2.1.12). Catalysed by glyceraldehyde 3-phosphate dehydrogenase (phosphorylating): gapA (A0U94_09655).
D-Glyceraldehyde 3-phosphate + D-Fructose 6-phosphate <=> D-Erythrose 4-phosphate + D-Xylulose 5-phosphate. D-Fructose 6-phosphate + D-Glyceraldehyde 3-phosphate <=> D-Erythrose 4-phosphate + D-Xylulose 5-phosphate (R01067, EC 2.2.1.1). Catalysed by transketolase: A0U94_02605.
D-Glyceraldehyde 3-phosphate + Sedoheptulose 7-phosphate <=> D-Xylulose 5-phosphate + D-Ribose 5-phosphate. Sedoheptulose 7-phosphate + D-Glyceraldehyde 3-phosphate <=> D-Ribose 5-phosphate + D-Xylulose 5-phosphate (R01641, EC 2.2.1.1). Catalysed by transketolase: A0U94_02605.
D-Ribose 5-phosphate <=> 5-Phospho-alpha-D-ribose 1-diphosphate. ATP + D-Ribose 5-phosphate <=> AMP + 5-Phospho-alpha-D-ribose 1-diphosphate (R01049, EC 2.7.6.1). Catalysed by ribose-phosphate pyrophosphokinase: A0U94_12360.
D-Ribose 5-phosphate <=> D-Ribulose 5-phosphate (R01056, EC 5.3.1.6). Catalysed by ribose 5-phosphate isomerase A: A0U94_02630.
D-Glyceraldehyde 3-phosphate + Sedoheptulose 7-phosphate <=> D-Erythrose 4-phosphate + D-Fructose 6-phosphate. Sedoheptulose 7-phosphate + D-Glyceraldehyde 3-phosphate <=> D-Erythrose 4-phosphate + D-Fructose 6-phosphate (R08575, EC 2.2.1.2). Catalysed by transaldolase / glucose-6-phosphate isomerase: A0U94_02610.
D-Fructose 6-phosphate <=> D-Fructose 1,6-bisphosphate. D-Fructose 1,6-bisphosphate + H2O <=> D-Fructose 6-phosphate + Orthophosphate (R00762, EC 3.1.3.11). Catalysed by fructose-1,6-bisphosphatase II / sedoheptulose-1,7-bisphosphatase: glpX (A0U94_01740).
2-Oxoadipate <=> Glutaryl-CoA. 2-Oxoadipate + CoA + NAD+ <=> Glutaryl-CoA + CO2 + NADH + H+ (R01933, EC 1.2.1.-). Catalysed by dihydrolipoyl dehydrogenase: A0U94_06340; 2-oxoglutarate dehydrogenase E2 component (dihydrolipoamide succinyltransferase): A0U94_13000.
Cephalosporin C <=> (7R)-7-(5-Carboxy-5-oxopentanoyl)aminocephalosporinate. Cephalosporin C + H2O + Oxygen <=> (7R)-7-(5-Carboxy-5-oxopentanoyl)aminocephalosporinate + Ammonia + Hydrogen peroxide (R07400, EC 1.4.3.3). Catalysed by D-amino-acid oxidase: A0U94_01570.
Indole <=> L-Tryptophan. L-Serine + Indole <=> L-Tryptophan + H2O (R00674, EC 4.2.1.20). Catalysed by tryptophan synthase alpha chain: trpA; tryptophan synthase beta chain: A0U94_13550.
S-Adenosyl-L-methionine <=> S-Adenosylmethioninamine. S-Adenosyl-L-methionine + H+ <=> S-Adenosylmethioninamine + CO2 (R00178, EC 4.1.1.50). Catalysed by S-adenosylmethionine decarboxylase: A0U94_13090.
L-Arginine <=> Urea + L-Ornithine. L-Arginine + H2O <=> L-Ornithine + Urea (R00551, EC 3.5.3.1). Catalysed by arginase: A0U94_12440.
Prephenate <=> 3-(4-Hydroxyphenyl)pyruvate. Prephenate + NAD+ <=> 3-(4-Hydroxyphenyl)pyruvate + CO2 + NADH + H+ (R01728, EC 1.3.1.12). Catalysed by cyclohexadieny/prephenate dehydrogenase: A0U94_06125.
Isocitrate <=> 2-Oxoglutarate. Isocitrate + NAD+ <=> 2-Oxoglutarate + CO2 + NADH + H+ (R00709, EC 1.1.1.41). Catalysed by isocitrate dehydrogenase (NAD+): A0U94_10775.
(S)-Malate <=> Oxaloacetate. (S)-Malate + Quinone <=> Oxaloacetate + Hydroquinone (R00361, EC 1.1.5.4). Catalysed by malate dehydrogenase (quinone): A0U94_04460.
(S)-Malate <=> Fumarate. (S)-Malate <=> Fumarate + H2O (R01082, EC 4.2.1.2). Catalysed by fumarate hydratase, class II: fumC (A0U94_02305), fumC (A0U94_15300).
D-Glucose 1-phosphate <=> alpha-D-Glucose 6-phosphate (R00959, EC 5.4.2.2). Catalysed by phosphoglucomutase: A0U94_09525.
alpha-D-Glucose 6-phosphate <=> beta-D-Glucose 6-phosphate (R02739, EC 5.3.1.9). Catalysed by transaldolase / glucose-6-phosphate isomerase: A0U94_02610.
beta-D-Glucose 6-phosphate <=> D-Glucono-1,5-lactone 6-phosphate. beta-D-Glucose 6-phosphate + NADP+ <=> D-Glucono-1,5-lactone 6-phosphate + NADPH + H+ (R02736, EC 1.1.1.363, 1.1.1.49). Catalysed by glucose-6-phosphate 1-dehydrogenase: A0U94_07730.
D-Glucono-1,5-lactone 6-phosphate <=> 6-Phospho-D-gluconate. D-Glucono-1,5-lactone 6-phosphate + H2O <=> 6-Phospho-D-gluconate (R02035, EC 3.1.1.31). Catalysed by 6-phosphogluconolactonase: A0U94_02625; 6-phosphogluconolactonase: A0U94_07190.
6-Phospho-D-gluconate <=> D-Ribulose 5-phosphate. 6-Phospho-D-gluconate + NADP+ <=> D-Ribulose 5-phosphate + CO2 + NADPH + H+ (R01528, EC 1.1.1.44). Catalysed by 6-phosphogluconate dehydrogenase: A0U94_02615.
6-Phospho-D-gluconate <=> D-Ribulose 5-phosphate. 6-Phospho-D-gluconate + NAD+ <=> D-Ribulose 5-phosphate + CO2 + NADH + H+ (R10221, EC 1.1.1.343). Catalysed by 6-phosphogluconate dehydrogenase: A0U94_02615.
beta-D-Glucose 6-phosphate <=> D-Glucono-1,5-lactone 6-phosphate. beta-D-Glucose 6-phosphate + NAD+ <=> D-Glucono-1,5-lactone 6-phosphate + NADH + H+ (R10907, EC 1.1.1.363). Catalysed by glucose-6-phosphate 1-dehydrogenase: A0U94_07730.
alpha-D-Glucose 6-phosphate <=> beta-D-Fructose 6-phosphate (R02740, EC 5.3.1.9). Catalysed by transaldolase / glucose-6-phosphate isomerase: A0U94_02610.
alpha-D-Glucose 6-phosphate <=> D-Fructose 6-phosphate (R13199, EC 5.3.1.9). Catalysed by transaldolase / glucose-6-phosphate isomerase: A0U94_02610.
D-Glucose 1-phosphate <=> D-Glucose 6-phosphate (R08639, EC 5.4.2.2). Catalysed by phosphoglucomutase: A0U94_09525.
D-Glucose 6-phosphate <=> D-Glucose. ATP + D-Glucose <=> ADP + D-Glucose 6-phosphate (R00299, EC 2.7.1.2). Catalysed by glucokinase: A0U94_06910.
D-Glucose <=> D-Glucono-1,5-lactone. D-Glucose + Quinone <=> D-Glucono-1,5-lactone + Hydroquinone (R00305, EC 1.1.5.9). Catalysed by glucose dehydrogenase: A0U94_14560.
D-Gluconic acid <=> 6-Phospho-D-gluconate. ATP + D-Gluconic acid <=> ADP + 6-Phospho-D-gluconate (R01737, EC 2.7.1.12). Catalysed by gluconokinase: A0U94_02635.
D-Glucose <=> D-Glucono-1,5-lactone. D-Glucose + Ubiquinone <=> D-Glucono-1,5-lactone + Ubiquinol (R06620, EC 1.1.5.2). Catalysed by quinoprotein glucose dehydrogenase: A0U94_08405, A0U94_09710, A0U94_11760.
D-Glucose 6-phosphate <=> D-Fructose 6-phosphate (R00771, EC 5.3.1.9). Catalysed by transaldolase / glucose-6-phosphate isomerase: A0U94_02610.
1D-myo-Inositol 3-phosphate <=> myo-Inositol. 1D-myo-Inositol 3-phosphate + H2O <=> myo-Inositol + Orthophosphate (R01187, EC 3.1.3.25). Catalysed by myo-inositol-1(or 4)-monophosphatase: A0U94_04335, A0U94_08265.
L-Homoserine <=> O-Succinyl-L-homoserine. Succinyl-CoA + L-Homoserine <=> CoA + O-Succinyl-L-homoserine (R01777, EC 2.3.1.46). Catalysed by homoserine O-acetyltransferase/O-succinyltransferase: metX (A0U94_08145).
L-Threonine <=> Glycine. L-Threonine <=> Glycine + Acetaldehyde (R00751, EC 4.1.2.48). Catalysed by threonine aldolase: A0U94_11455.
L-Threonine <=> 2-Oxobutanoate. L-Threonine <=> 2-Oxobutanoate + Ammonia (R00996, EC 4.3.1.19). Catalysed by threonine dehydratase: A0U94_00515, A0U94_08675.
Penicillin <=> 6-Aminopenicillanate. Penicillin + H2O <=> Carboxylate + 6-Aminopenicillanate (R02170, EC 3.5.1.11). Catalysed by penicillin G amidase: A0U94_01550.
Fe-coproporphyrin III <=> Coproporphyrin III. Fe-coproporphyrin III + 2 H+ <=> Coproporphyrin III + Fe2+ (R11329, EC 4.99.1.9). Catalysed by protoporphyrin/coproporphyrin ferrochelatase: hemH.
Aminofructose 6-phosphate <=> Iminoerythrose 4-phosphate. Aminofructose 6-phosphate + D-Ribose 5-phosphate <=> Iminoerythrose 4-phosphate + Sedoheptulose 7-phosphate (R06590, EC 2.2.1.1). Catalysed by transketolase: A0U94_02605.
4,4'-Diaponeurosporene <=> 4,4'-Diaponeurosporenic acid. 4,4'-Diaponeurosporene + 3 Reduced acceptor + 3 Oxygen <=> 4,4'-Diaponeurosporenic acid + 3 Acceptor + 4 H2O (R07654). Catalysed by diapolycopene oxygenase: A0U94_05050.
4,4'-Diapolycopene <=> 4,4'-Diapolycopenedial. 4,4'-Diapolycopene + 4 Reduced acceptor + 4 Oxygen <=> 4,4'-Diapolycopenedial + 4 Acceptor + 6 H2O (R09671, EC 1.14.99.44). Catalysed by diapolycopene oxygenase: A0U94_05050.
AMP <=> ADP. ATP + AMP <=> 2 ADP (R00127, EC 2.7.4.3). Catalysed by adenylate kinase: A0U94_08830.
IMP <=> 1-(5'-Phosphoribosyl)-5-formamido-4-imidazolecarboxamide. IMP + H2O <=> 1-(5'-Phosphoribosyl)-5-formamido-4-imidazolecarboxamide (R01127, EC 3.5.4.10). Catalysed by phosphoribosylaminoimidazolecarboxamide formyltransferase / IMP cyclohydrolase: purH (A0U94_09150).
IMP <=> Xanthosine 5'-phosphate. IMP + NAD+ + H2O <=> Xanthosine 5'-phosphate + NADH + H+ (R01130, EC 1.1.1.205). Catalysed by IMP dehydrogenase: A0U94_06195.
Xanthosine 5'-phosphate <=> Xanthine. Xanthosine 5'-phosphate + Diphosphate <=> Xanthine + 5-Phospho-alpha-D-ribose 1-diphosphate (R02142, EC 2.4.2.22). Catalysed by xanthine phosphoribosyltransferase: A0U94_07875.
Sulfate <=> Adenylyl sulfate. ATP + Sulfate <=> Diphosphate + Adenylyl sulfate (R00529, EC 2.7.7.4). Catalysed by bifunctional enzyme CysN/CysC: A0U94_12170; sulfate adenylyltransferase subunit 2: A0U94_12175.
L-Asparagine <=> L-Aspartate. ATP + L-Aspartate + L-Glutamine + H2O <=> AMP + Diphosphate + L-Asparagine + L-Glutamate (R00578, EC 6.3.5.4). Catalysed by asparagine synthase (glutamine-hydrolysing): A0U94_03935.
N-Acetylornithine <=> L-Ornithine. N-Acetylornithine + H2O <=> Acetate + L-Ornithine (R00669, EC 3.5.1.16). Catalysed by acetylornithine deacetylase: A0U94_00360.
Ethanol <=> Acetaldehyde. Ethanol + NADP+ <=> Acetaldehyde + NADPH + H+ (R00746, EC 1.1.1.2). Catalysed by alcohol dehydrogenase (NADP+): A0U94_00080.
Ethanol <=> Acetaldehyde. Ethanol + NAD+ <=> Acetaldehyde + NADH + H+ (R00754, EC 1.1.1.1). Catalysed by S-(hydroxymethyl)glutathione dehydrogenase / alcohol dehydrogenase: A0U94_04200, A0U94_14280, A0U94_14335.
5-Phosphoribosylamine <=> 5-Phospho-alpha-D-ribose 1-diphosphate. 5-Phosphoribosylamine + Diphosphate + L-Glutamate <=> L-Glutamine + 5-Phospho-alpha-D-ribose 1-diphosphate + H2O (R01072, EC 2.4.2.14). Catalysed by amidophosphoribosyltransferase: A0U94_02290.
L-Leucine <=> 4-Methyl-2-oxopentanoate. L-Leucine + 2-Oxoglutarate <=> 4-Methyl-2-oxopentanoate + L-Glutamate (R01090, EC 2.6.1.42). Catalysed by branched-chain amino acid aminotransferase: A0U94_09255.
alpha-D-Glucose <=> beta-D-Glucose (R01602, EC 5.1.3.3). Catalysed by aldose 1-epimerase: A0U94_11240.
beta-D-Glucose <=> beta-D-Glucose 6-phosphate. ATP + beta-D-Glucose <=> ADP + beta-D-Glucose 6-phosphate (R01600, EC 2.7.1.2). Catalysed by glucokinase: A0U94_06910.
Apo-[acyl-carrier protein] <=> Acyl-carrier protein. CoA + Apo-[acyl-carrier protein] <=> Adenosine 3',5'-bisphosphate + Acyl-carrier protein (R01625, EC 2.7.8.7). Catalysed by holo-[acyl-carrier protein] synthase: A0U94_03145.
alpha-D-Glucose <=> alpha-D-Glucose 6-phosphate. ATP + alpha-D-Glucose <=> ADP + alpha-D-Glucose 6-phosphate (R01786, EC 2.7.1.2). Catalysed by glucokinase: A0U94_06910.
N-Acetylornithine <=> N-Acetyl-L-glutamate 5-semialdehyde. N-Acetylornithine + 2-Oxoglutarate <=> N-Acetyl-L-glutamate 5-semialdehyde + L-Glutamate (R02283, EC 2.6.1.11). Catalysed by acetylornithine/N-succinyldiaminopimelate aminotransferase: A0U94_13740.
Prunasin <=> Mandelonitrile. Prunasin + H2O <=> Mandelonitrile + D-Glucose (R02558, EC 3.2.1.21). Catalysed by beta-glucosidase: A0U94_10355.
(R,R)-Butane-2,3-diol <=> (R)-Acetoin. (R,R)-Butane-2,3-diol + NAD+ <=> (R)-Acetoin + NADH + H+ (R02946, EC 1.1.1.4). Catalysed by (R,R)-butanediol dehydrogenase / meso-butanediol dehydrogenase / diacetyl reductase: A0U94_00405; meso-butanediol dehydrogenase / (S,S)-butanediol dehydrogenase / diacetyl reductase: A0U94_04290.
Prunasin <=> Amygdalin. Prunasin + D-Glucose <=> Amygdalin + H2O (R02985, EC 3.2.1.21). Catalysed by beta-glucosidase: A0U94_10355.
(S,S)-Butane-2,3-diol <=> (S)-Acetoin. (S,S)-Butane-2,3-diol + NAD+ <=> (S)-Acetoin + NADH + H+ (R03707, EC 1.1.1.76). Catalysed by meso-butanediol dehydrogenase / (S,S)-butanediol dehydrogenase / diacetyl reductase: A0U94_04290; meso-butanediol dehydrogenase / (S,S)-butanediol dehydrogenase / diacetyl reductase: A0U94_05780, A0U94_09630.
5-Phosphoribosylamine <=> 5'-Phosphoribosylglycinamide. ATP + 5-Phosphoribosylamine + Glycine <=> ADP + Orthophosphate + 5'-Phosphoribosylglycinamide (R04144, EC 6.3.4.13). Catalysed by phosphoribosylamine---glycine ligase: A0U94_02720.
5'-Phosphoribosylglycinamide <=> 5'-Phosphoribosyl-N-formylglycinamide. 10-Formyltetrahydrofolate + 5'-Phosphoribosylglycinamide <=> Tetrahydrofolate + 5'-Phosphoribosyl-N-formylglycinamide (R04325, EC 2.1.2.2). Catalysed by phosphoribosylglycinamide formyltransferase 1: A0U94_03775.
5'-Phosphoribosyl-N-formylglycinamide <=> 2-(Formamido)-N1-(5'-phosphoribosyl)acetamidine. ATP + 5'-Phosphoribosyl-N-formylglycinamide + L-Glutamine + H2O <=> ADP + Orthophosphate + 2-(Formamido)-N1-(5'-phosphoribosyl)acetamidine + L-Glutamate (R04463, EC 6.3.5.3). Catalysed by phosphoribosylformylglycinamidine synthase subunit PurS: A0U94_06385; phosphoribosylformylglycinamidine synthase subunit PurQ / glutaminase: A0U94_06395; phosphoribosylformylglycinamidine synthase subunit PurL: A0U94_06400.
2-(Formamido)-N1-(5'-phosphoribosyl)acetamidine <=> Aminoimidazole ribotide. ATP + 2-(Formamido)-N1-(5'-phosphoribosyl)acetamidine <=> ADP + Orthophosphate + Aminoimidazole ribotide (R04208, EC 6.3.3.1). Catalysed by phosphoribosylformylglycinamidine cyclo-ligase: A0U94_03780.
Aminoimidazole ribotide <=> 5-Carboxyamino-1-(5-phospho-D-ribosyl)imidazole. ATP + Aminoimidazole ribotide + HCO3- <=> ADP + Orthophosphate + 5-Carboxyamino-1-(5-phospho-D-ribosyl)imidazole (R07404, EC 6.3.4.18). Catalysed by 5-(carboxyamino)imidazole ribonucleotide synthase: A0U94_06780.
5-Carboxyamino-1-(5-phospho-D-ribosyl)imidazole <=> 1-(5-Phospho-D-ribosyl)-5-amino-4-imidazolecarboxylate (R07405, EC 5.4.99.18). Catalysed by 5-(carboxyamino)imidazole ribonucleotide mutase: purE (A0U94_06785).
1-(5-Phospho-D-ribosyl)-5-amino-4-imidazolecarboxylate <=> 1-(5'-Phosphoribosyl)-5-amino-4-(N-succinocarboxamide)-imidazole. ATP + 1-(5-Phospho-D-ribosyl)-5-amino-4-imidazolecarboxylate + L-Aspartate <=> ADP + Orthophosphate + 1-(5'-Phosphoribosyl)-5-amino-4-(N-succinocarboxamide)-imidazole (R04591, EC 6.3.2.6). Catalysed by phosphoribosylaminoimidazole-succinocarboxamide synthase: A0U94_06380.
1-(5'-Phosphoribosyl)-5-amino-4-(N-succinocarboxamide)-imidazole <=> 1-(5'-Phosphoribosyl)-5-amino-4-imidazolecarboxamide. 1-(5'-Phosphoribosyl)-5-amino-4-(N-succinocarboxamide)-imidazole <=> Fumarate + 1-(5'-Phosphoribosyl)-5-amino-4-imidazolecarboxamide (R04559, EC 4.3.2.2). Catalysed by adenylosuccinate lyase: A0U94_06375.
1-(5'-Phosphoribosyl)-5-amino-4-imidazolecarboxamide <=> 1-(5'-Phosphoribosyl)-5-formamido-4-imidazolecarboxamide. 10-Formyltetrahydrofolate + 1-(5'-Phosphoribosyl)-5-amino-4-imidazolecarboxamide <=> Tetrahydrofolate + 1-(5'-Phosphoribosyl)-5-formamido-4-imidazolecarboxamide (R04560, EC 2.1.2.3). Catalysed by phosphoribosylaminoimidazolecarboxamide formyltransferase / IMP cyclohydrolase: purH.
2-Octaprenyl-6-methoxy-1,4-benzoquinone <=> 2-Octaprenyl-3-methyl-6-methoxy-1,4-benzoquinone. 2-Octaprenyl-6-methoxy-1,4-benzoquinone + S-Adenosyl-L-methionine <=> 2-Octaprenyl-3-methyl-6-methoxy-1,4-benzoquinone + S-Adenosyl-L-homocysteine (R04990). Catalysed by demethylmenaquinone methyltransferase / 2-methoxy-6-polyprenyl-1,4-benzoquinol methylase: ubiE.
2-Octaprenyl-3-methyl-5-hydroxy-6-methoxy-1,4-benzoquinone <=> Ubiquinone-8. 2-Octaprenyl-3-methyl-5-hydroxy-6-methoxy-1,4-benzoquinone + S-Adenosyl-L-methionine <=> Ubiquinone-8 + S-Adenosyl-L-homocysteine (R05614, EC 2.1.1.64). Catalysed by 2-polyprenyl-6-hydroxyphenyl methylase / 3-demethylubiquinone-9 3-methyltransferase: A0U94_07185.
Diplopterol <=> Squalene. Squalene + H2O <=> Diplopterol (R07323, EC 4.2.1.129). Catalysed by squalene-hopene/tetraprenyl-beta-curcumene cyclase: A0U94_06170.
Ethanol <=> Acetaldehyde. Ethanol + Ubiquinone <=> Acetaldehyde + Ubiquinol (R09479, EC 1.1.5.5). Catalysed by alcohol dehydrogenase (quinone), dehydrogenase subunit: A0U94_12975; alcohol dehydrogenase (quinone), cytochrome c subunit: A0U94_12970, A0U94_13705.
meso-2,3-Butanediol <=> (S)-Acetoin. meso-2,3-Butanediol + NAD+ <=> (S)-Acetoin + NADH + H+ (R10504, EC 1.1.1.-). Catalysed by (R,R)-butanediol dehydrogenase / meso-butanediol dehydrogenase / diacetyl reductase: A0U94_00405.
meso-2,3-Butanediol <=> (R)-Acetoin. meso-2,3-Butanediol + NAD+ <=> (R)-Acetoin + NADH + H+ (R10505, EC 1.1.1.-). Catalysed by meso-butanediol dehydrogenase / (S,S)-butanediol dehydrogenase / diacetyl reductase: A0U94_04290; meso-butanediol dehydrogenase / (S,S)-butanediol dehydrogenase / diacetyl reductase: A0U94_05780, A0U94_09630.
UDP-glucose <=> D-Glucose 1-phosphate. UTP + D-Glucose 1-phosphate <=> Diphosphate + UDP-glucose (R00289, EC 2.7.7.9). Catalysed by UTP--glucose-1-phosphate uridylyltransferase: A0U94_07215.
D-Fructose <=> D-Fructose 6-phosphate. ATP + D-Fructose <=> ADP + D-Fructose 6-phosphate (R00760, EC 2.7.1.4). Catalysed by fructokinase: A0U94_08500.
UDP-glucose <=> alpha,alpha'-Trehalose 6-phosphate. UDP-glucose + alpha-D-Glucose 6-phosphate <=> UDP + alpha,alpha'-Trehalose 6-phosphate (R02737, EC 2.4.1.15). Catalysed by trehalose 6-phosphate synthase: A0U94_13245.
alpha,alpha'-Trehalose 6-phosphate <=> alpha,alpha-Trehalose. alpha,alpha'-Trehalose 6-phosphate + H2O <=> alpha,alpha-Trehalose + Orthophosphate (R02778, EC 3.1.3.12). Catalysed by trehalose 6-phosphate phosphatase: A0U94_13240.
Enzyme N6-(dihydrolipoyl)lysine + NAD+ <=> Enzyme N6-(lipoyl)lysine + NADH + H+ (R07618, EC 1.8.1.4). Catalysed by dihydrolipoyl dehydrogenase: A0U94_06340.

[Other genes on the map]
A0U94_13040: pyruvate decarboxylase [K01568; EC 4.1.1.1]
A0U94_14190: pyruvate decarboxylase [K01568; EC 4.1.1.1]
A0U94_07580: phosphate acyltransferase [K03621; EC 2.3.1.274]

[Modules complete in this genome]
Valine/isoleucine biosynthesis, pyruvate => valine / 2-oxobutanoate => isoleucine (M00019)
Cysteine biosynthesis, serine => cysteine (M00021)
Tryptophan biosynthesis, chorismate => tryptophan (M00023)
Histidine biosynthesis, PRPP => histidine (M00026)
Threonine biosynthesis, aspartate => homoserine => threonine (M00018)
Leucine biosynthesis, 2-oxoisovalerate => 2-oxoisocaproate (M00432)
dTDP-L-Rha biosynthesis, Glc-1P => dTDP-L-Rha (M00793)
